Cardiolipin Biosynthesis CL(i-12:0/i-14:0/i-12:0/a-17:0) (SMP0051820, PW052728)

Organism: Homo sapiens
Category: Disease

Steps
1. NADH + Dihydroxyacetone phosphate + Hydrogen Ion => NAD + Glycerol 3-phosphate; enzyme: Glycerol-3-phosphate dehydrogenase [NAD(+)], cytoplasmic (GPD1)
2. Isododecanoyl-CoA + Glycerol 3-phosphate => Coenzyme A + LPA(i-12:0/0:0); enzyme: Glycerol-3-phosphate acyltransferase 1, mitochondrial (GPAM)
3. LPA(i-12:0/0:0) + Isotetradecanoyl-CoA => Coenzyme A + PA(i-12:0/i-14:0); enzyme: 1-acyl-sn-glycerol-3-phosphate acyltransferase epsilon (AGPAT5)
4. PA(i-12:0/i-14:0) + Cytidine triphosphate => Pyrophosphate + CDP-DG(i-12:0/i-14:0); enzyme: Phosphatidate cytidylyltransferase 2 (CDS2); EC 2.7.7.41
5. Glycerol 3-phosphate + CDP-DG(i-12:0/i-14:0) => Cytidine monophosphate + PGP(i-12:0/i-14:0); enzyme: CDP-diacylglycerol--glycerol-3-phosphate 3-phosphatidyltransferase, mitochondrial (PGS1); EC 2.7.8.5
6. PGP(i-12:0/i-14:0) + Water => PG(i-12:0/i-14:0) + Phosphate; enzyme: Phosphatidylglycerophosphatase and protein-tyrosine phosphatase 1 (PTPMT1)
7. CDP-DG(i-12:0/a-17:0) + PG(i-12:0/i-14:0) => Cytidine monophosphate + CL(i-12:0/i-14:0/i-12:0/a-17:0); enzyme: Cardiolipin synthase (CRLS1)

Linked pathways
Glycolysis via Dihydroxyacetone phosphate

Proteins
Phosphatidate cytidylyltransferase 2 (CDS2, O95674); Cardiolipin synthase (CRLS1, Q9UJA2); CDP-diacylglycerol--glycerol-3-phosphate 3-phosphatidyltransferase, mitochondrial (PGS1, Q32NB8); Glycerol-3-phosphate acyltransferase 1, mitochondrial (GPAM, Q9HCL2); Glycerol-3-phosphate dehydrogenase [NAD(+)], cytoplasmic (GPD1, P21695); Phosphatidylglycerophosphatase and protein-tyrosine phosphatase 1 (PTPMT1, Q8WUK0); 1-acyl-sn-glycerol-3-phosphate acyltransferase epsilon (AGPAT5, Q9NUQ2)

Metabolites
CDP-DG(i-12:0/a-17:0); CDP-DG(i-12:0/i-14:0); CL(i-12:0/i-14:0/i-12:0/a-17:0); Coenzyme A; Cytidine monophosphate; Cytidine triphosphate; Dihydroxyacetone phosphate; Glycerol 3-phosphate; Hydrogen Ion; Isododecanoyl-CoA; Isotetradecanoyl-CoA; LPA(i-12:0/0:0); NAD; NADH; PA(i-12:0/i-14:0); PG(i-12:0/i-14:0); PGP(i-12:0/i-14:0); Phosphate; Pyrophosphate; Water

Summary
Cardiolipin (CL) is an important component of the inner mitochondrial membrane where it constitutes about 20% of the total lipid composition. It is essential for the optimal function of numerous enzymes that are involved in mitochondrial energy metabolism. (Wikipedia) Cardiolipin biosynthesis occurs mainly in the mitochondria, but there also exists an alternative synthesis route for CDP-diacylglycerol that takes place in the endoplasmic reticulum. This second route may supplement this pathway. All membrane-localized enzymes are coloured dark green in the image. First, dihydroxyacetone phosphate (or glycerone phosphate) from glycolysis is used by the cytosolic enzyme glycerol-3-phosphate dehydrogenase [NAD(+)] to synthesize sn-glycerol 3-phosphate. Second, the mitochondrial outer membrane enzyme glycerol-3-phosphate acyltransferase esterifies an acyl-group to the sn-1 position of sn-glycerol 3-phosphate to form 1-acyl-sn-glycerol 3-phosphate (lysophosphatidic acid or LPA). Third, the enzyme 1-acyl-sn-glycerol-3-phosphate acyltransferase converts LPA into phosphatidic acid (PA or 1,2-diacyl-sn-glycerol 3-phosphate) by esterifying an acyl-group to the sn-2 position of the glycerol backbone. PA is then transferred to the inner mitochondrial membrane to continue cardiolipin synthesis. Fourth, magnesium-dependent phosphatidate cytidylyltransferase catalyzes the conversion of PA into CDP-diacylglycerol. Fifth, CDP-diacylglycerol--glycerol-3-phosphate 3-phosphatidyltransferase synthesizes phosphatidylglycerophosphate (PGP). Sixth, phosphatidylglycerophosphatase and protein-tyrosine phosphatase dephosphorylates PGP to form phosphatidylglycerol (PG). Last, cardiolipin synthase catalyzes the synthesis of cardiolipin by transferring a phosphatidyl group from a second CDP-diacylglycerol to PG. It requires a divalent metal cation cofactor. Newly synthesized cardiolipins undergo remodeling, a process carried out by the enzyme tafazzin. A mutated tafazzin gene disrupts this post-synthetic remodeling and causes Barth syndrome (BTHS), an X-linked human disease (PMID: 16973164). BTHS patients seem to lack acyl specificity and consequently, many potential cardiolipin species can exist (PMID: 16226238).

References
PMID 16678169, PMID 21173190, PMID 22409430, PMID 18238778, PMID 16460752, PMID 24549054, PMID 7772607, PMID 14702039, PMID 17974005